L-lysine degradation X in an organism or community that the file does not name
Subsystem of output (mishakula-group/BioEMMA_article), a genome-scale metabolic model of an organism or community that the file does not name. It holds 9 reactions and 21 genes.

reaction | equation | compartment | EC | gene rule | PMID
L-lysine carboxy-lyase (cadaverine-forming) | H+ + L-Lysine -> CO2 + Cadaverine | cytosol | 4.1.1.18 | BJKHBEAE_01677 or BJKHBEAE_01805 or BJKHBEAE_01820 or BJKHBEAE_02423 or BJKHBEAE_03728 | -
3-aminopropanal:NAD+ oxidoreductase | 2 H+ + NADH + beta-Alanine <-> H2O + NAD + 3-Aminopropanal | cytosol | 1.2.1.19 | BJKHBEAE_00715 or BJKHBEAE_01515 or BJKHBEAE_02900 or BJKHBEAE_02964 or BJKHBEAE_03328 or BJKHBEAE_03393 or BJKHBEAE_03969 or BJKHBEAE_04001 or BJKHBEAE_04169 | -
putrescine:2-oxoglutarate aminotransferase | 2-Oxoglutarate + Putrescine -> L-Glutamate + 4-Aminobutanal | cytosol | 2.6.1.82 | BJKHBEAE_00240 or BJKHBEAE_01881 | -
5-Aminopentanoate:2-oxoglutarate aminotransferase | 2-Oxoglutarate + 5-Aminopentanoate <-> L-Glutamate + 5-Oxopentanoate | cytosol | 2.6.1.48 | BJKHBEAE_00240 or BJKHBEAE_00716 or BJKHBEAE_01881 or BJKHBEAE_02747 or BJKHBEAE_02898 | -
glutarate-semialdehyde:NAD+ oxidoreductase | H2O + NAD + 5-Oxopentanoate <-> 2 H+ + NADH + Glutarate | cytosol | 1.2.1.20 | BJKHBEAE_00242 or BJKHBEAE_00715 or BJKHBEAE_02900 or BJKHBEAE_02964 or BJKHBEAE_03328 or BJKHBEAE_03393 or BJKHBEAE_03969 or BJKHBEAE_04001 or BJKHBEAE_04169 | -
4-aminobutanal:NAD+ 1-oxidoreductase | H2O + NAD + 4-Aminobutanal -> 2 H+ + NADH + GABA | cytosol | 1.2.1.19 | BJKHBEAE_00715 or BJKHBEAE_01515 or BJKHBEAE_02900 or BJKHBEAE_02964 or BJKHBEAE_03328 or BJKHBEAE_03393 or BJKHBEAE_03969 or BJKHBEAE_04001 or BJKHBEAE_04169 | -
rxn05118 | 4-Aminobutanal <-> H2O + 1-Pyrroline | cytosol | 2.6.1.82 | BJKHBEAE_00240 or BJKHBEAE_01881 | -
1-pyrroline dehydrogenase | 2 H2O + NAD + 1-Pyrroline -> 2 H+ + NADH + GABA | cytosol | 1.2.1.19 | BJKHBEAE_00715 or BJKHBEAE_02900 or BJKHBEAE_02964 or BJKHBEAE_03328 or BJKHBEAE_03393 or BJKHBEAE_03969 or BJKHBEAE_04001 or BJKHBEAE_04169 | -
succinyl-CoA:3-hydroxy-3-methylglutarate CoA-transferase | Succinyl-CoA + Meglutol <-> Succinate + HMG-CoA | cytosol | 2.8.3.13 | BJKHBEAE_00933 | -